Streptomycin biosynthesis - Lysinibacillus sp. 2017
KEGG pathway lyz00521
Organism: Lysinibacillus sp. 2017 (Prokaryotes > Bacteria > Bacilli > Lysinibacillus)
Derived from the reference map by orthology, which does not show that the pathway is active here.
Class: Metabolism > Biosynthesis of other secondary metabolites

## dTDP-L-Rha biosynthesis, Glc-1P => dTDP-L-Rha (module M00793, partly present)
1) D-Glucose 1-phosphate => dTDP-glucose. dTTP + D-Glucose 1-phosphate <=> Diphosphate + dTDP-glucose (R02328, EC 2.7.7.24). Catalysed by glucose-1-phosphate thymidylyltransferase: rfbA (DCE79_04880).
2) dTDP-glucose => dTDP-4-oxo-6-deoxy-D-glucose. dTDP-glucose <=> dTDP-4-oxo-6-deoxy-D-glucose + H2O (R06513, EC 4.2.1.46). Catalysed by dTDP-glucose 4,6-dehydratase: rfbB (DCE79_04885).
3) dTDP-4-oxo-6-deoxy-D-glucose => dTDP-4-dehydro-beta-L-rhamnose. Reaction R06514. No gene is listed for this step.
4) dTDP-4-dehydro-beta-L-rhamnose => dTDP-L-rhamnose. dTDP-L-rhamnose + NADP+ <=> dTDP-4-dehydro-beta-L-rhamnose + NADPH + H+ (R02777, EC 1.1.1.133). Catalysed by dTDP-4-dehydrorhamnose reductase: DCE79_08200.

## Further reactions
- D-Glucose 1-phosphate <=> D-Glucose 6-phosphate (R08639, EC 5.4.2.2). Catalysed by phosphoglucomutase: DCE79_02965.
- 1D-myo-Inositol 3-phosphate => myo-Inositol. 1D-myo-Inositol 3-phosphate + H2O <=> myo-Inositol + Orthophosphate (R01187, EC 3.1.3.25). Catalysed by myo-inositol-1(or 4)-monophosphatase: DCE79_03675.
